Lactobacillus reuteri strain 103p (Tjmoutinho/Lactobacillus): Glycerolipid metabolism
Organism: Limosilactobacillus reuteri
3 reactions and 6 genes.
The model file names no subsystems; reactions are grouped by the subsystem or pathway that their identifiers have in BiGG, VMH, KEGG or MetaCyc, so a group may be only a fragment of its pathway.

- ATP + Glycerol <-> ADP + H+ + Glycerol-3-phosphate in the cytosol. ATP:glycerol 3-phosphotransferase (EC 2.7.1.30), encoded by 1598_._345_._peg_._2223.
- NAD + Glycerol <-> NADH + H+ + D-Glyceraldehyde in the cytosol. Glycerol:NAD+ oxidoreductase (EC 1.1.1.-, 1.1.1.1, 1.1.1.21), encoded by 1598_._345_._peg_._1322 or 1598_._345_._peg_._1369 or 1598_._345_._peg_._1438 or 1598_._345_._peg_._368.
- NAD + 1,3-Propanediol <-> NADH + H+ + 3-Hydroxypropanal in the cytosol. propane-1,3-diol:NAD+ 1-oxidoreductase (EC 1.1.1.202), encoded by 1598_._345_._peg_._478 or 1598_._345_._peg_._478.

Genes: 1598_._345_._peg_._2223, 1598_._345_._peg_._1322, 1598_._345_._peg_._1369, 1598_._345_._peg_._1438, 1598_._345_._peg_._368, 1598_._345_._peg_._478